AGORA2 Bacillus cereus VD115: Caffeine metabolism
Organism: Bacillus cereus VD115
4 reactions and 1 gene.

1. 1,7-dimethylxanthine:oxygen oxidoreductase (17DMXOR)
   Water + O2 + Paraxanthine -> 1,7-Dimethyluric acid + Hydrogen peroxide  (cytosol)
   Genes: WP_000941438.1

2. 1-methylxanthine:oxygen oxidoreductase (1MXOR)
   1-Methylxanthine + Water + O2 -> 1-Methyluric acid + Hydrogen peroxide  (cytosol)
   Genes: WP_000941438.1

3. 3,7-dimethylxanthine:oxygen oxidoreductase (37DMXOR)
   3,7-Dimethylxanthine + Water + O2 -> 3,7-Dimethyluric acid + Hydrogen peroxide  (cytosol)
   Genes: WP_000941438.1

4. 7-methylxanthine:oxygen oxidoreductase (MXOR)
   7-Methylxanthine + Water + O2 -> 7-Methyluric acid + Hydrogen peroxide  (cytosol)
   Genes: WP_000941438.1